One subsystem of iMK_draft04 (jdtibochab/sensitivityAnalysis), a genome-scale metabolic model of an organism or community that the file does not name: 8 reactions and 23 genes.
The model file names no subsystems; reactions are grouped by the subsystem or pathway that their identifiers have in BiGG, VMH, KEGG or MetaCyc, so a group may be only a fragment of its pathway.

1. Amine oxidase, glyoxysomal, EC 1.4.3.21, 1.4.3.4, 1.4.3.6
   H+ + H2O + O2 + Aminoacetone → Hydrogen peroxide + Ammonium + Methylglyoxal  (peroxisome/glyoxysome)
   Genes: CylT015617-RA

2. Glycine-cleavage complex, EC 1.8.1.4
   NAD+ + Dihydrolipolprotein → H+ + NADH + Lipoylprotein  (cytosol)
   Genes: CylT001103-RA or CylT004292-RA or CylT004888-RA or CylT004889-RA or CylT005112-RA or CylT005350-RA or CylT006143-RA or CylT007133-RA or CylT007361-RA or CylT007693-RA or CylT010904-RA or CylT013014-RA

3. Glycine-cleavage complex, EC 1.4.4.2
   Glycine + H+ + Lipoylprotein → CO2 + S Aminomethyldihydrolipoylprotein  (cytosol)
   Genes: CylT004372-RA or CylT004806-RA or CylT008491-RA or CylT013785-RA

4. Glycine cleavage complex  lipoylprotein   mitochondrial, EC 1.8.1.4
   NAD+ + Dihydrolipolprotein → H+ + NADH + Lipoylprotein  (mitochondria)
   Genes: CylT001103-RA or CylT004292-RA or CylT004888-RA or CylT004889-RA or CylT005112-RA or CylT005350-RA or CylT006143-RA or CylT007133-RA or CylT007361-RA or CylT007693-RA or CylT010904-RA or CylT013014-RA

5. Glycine dehydrogenase (decarboxylating), EC 1.4.4.2
   Glycine + Lipoylprotein → CO2 + S Aminomethyldihydrolipoylprotein  (mitochondria)
   Genes: CylT004372-RA or CylT004806-RA or CylT008491-RA or CylT013785-RA

6. Glycerate dehydrogenase, mitochondrial, EC 1.1.1.26, 1.1.1.29, 1.1.1.81
   H+ + NADH + Hydroxypyruvate → NAD+ + (R)-Glycerate  (mitochondria)
   Genes: CylT004667-RA or CylT007493-RA

7. Hydroxypyruvate reductase (NADPH), EC 1.1.1, 1.1.1.79, 1.1.1.81
   H+ + NADPH + Hydroxypyruvate ⇌ NADP+ + (R)-Glycerate  (cytosol)
   Genes: CylT004667-RA or CylT007493-RA

8. Phosphoserine aminotransferase, EC 2.6.1.52
   L-Glutamate + 3-Phosphohydroxypyruvate → 2-Oxoglutarate + O-Phospho-L-serine  (chloroplast)
   Genes: CylT005035-RA or CylT007261-RA or CylT013167-RA or CylT015471-RA

Genes: CylT015617-RA, CylT004372-RA, CylT004806-RA, CylT008491-RA, CylT013785-RA, CylT001103-RA, CylT004292-RA, CylT004888-RA, CylT004889-RA, CylT005112-RA, CylT005350-RA, CylT006143-RA, CylT007133-RA, CylT007361-RA, CylT007693-RA, CylT010904-RA, CylT013014-RA, CylT004667-RA, CylT007493-RA, CylT005035-RA, CylT007261-RA, CylT013167-RA, CylT015471-RA

Subsystem: Glycine, serine and threonine metabolism